Propanoate metabolism in Campylobacter fetus subsp. testudinum
Subsystem of 1507806.50 (emmamglass/Bacterial_Pathogens_GENRE_Database), a genome-scale metabolic model of Campylobacter fetus subsp. testudinum. It holds 5 reactions and 6 genes.
The model file names no subsystems; reactions are grouped by the subsystem or pathway that their identifiers have in BiGG, VMH, KEGG or MetaCyc, so a group may be only a fragment of its pathway.
The model names genes by KEGG entries, such as camp:CFT03427_0807. These are probably homologs, not this organism's own genes.

- Propionyl-CoA + Phosphate <=> Propionyl phosphate + CoA in the cytosol. PTAALT-RXN (EC 2.3.1.-, 2.3.1.222, 2.3.1.8), encoded by camp:CFT03427_0807.
- Propionate + ATP <=> ADP + Propionyl phosphate in the cytosol. ATP:propanoate phosphotransferase (EC 2.7.2.1, 2.7.2.15), encoded by camp:CFT03427_0806.
- cis-2-Methylaconitate + H2O <=> Methylisocitrate in the cytosol. 2-Methylisocitrate Dehydratase (EC 4.2.1.99), encoded by camp:CFT03427_0977.
- 1-Aminocyclopropane-1-carboxylate + H2O <=> NH3 + 2-Oxobutyrate in the cytosol. 1-Aminocyclopropane-1-Carboxylate Deaminase (EC 3.5.99.7, 4.1.99.4-), encoded by cfp:CR44_02655.
- NADPH + H+ + 2-Oxopropanal <=> Acetol + NADP in the cytosol. R02528 (EC 1.1.1.-), encoded by cfp:CR44_06375 or camp:CFT03427_0230.

Genes: camp:CFT03427_0807, camp:CFT03427_0977, cfp:CR44_02655, cfp:CR44_06375, camp:CFT03427_0230, camp:CFT03427_0806